One subsystem of KBase model GCF_000755145.1, a genome-scale metabolic model of Treponema putidum: 9 reactions and 4 genes.
The model file names no subsystems; reactions are grouped by the subsystem or pathway that their identifiers have in BiGG, VMH, KEGG or MetaCyc, so a group may be only a fragment of its pathway.

1. L-glutamate 5-semialdehyde dehydratase (spontaneous)
   L-Glutamate5-semialdehyde → H2O + H+ + 1-Pyrroline-5-carboxylate  (cytosol)

2. L-Arginine iminohydrolase, EC 3.5.3.6
   H2O + L-Arginine → NH3 + Citrulline  (cytosol)
   Genes: JO40_RS04520

3. 4-Aminobutyraldehyde:NAD+ oxidoreductase, EC 1.2.1.3
   H2O + NADP + 4-Aminobutanal → NADPH + 2 H+ + GABA  (cytosol)
   Genes: JO40_RS00950

4. 4-aminobutanal:NAD+ 1-oxidoreductase, EC 1.2.1.-, 1.2.1.19, 1.2.1.3
   H2O + NAD + 4-Aminobutanal ⇌ NADH + 2 H+ + GABA  (cytosol)
   Genes: JO40_RS00950

5. putrescine:2-oxoglutarate aminotransferase, EC 2.6.1.29, 2.6.1.82
   L-Glutamate + 4-Aminobutanal → 2-Oxoglutarate + Putrescine  (cytosol)

6. L-Ornithine:2-oxo-acid aminotransferase, EC 2.6.1.13
   L-Glutamate + L-Glutamate5-semialdehyde → 2-Oxoglutarate + Ornithine  (cytosol)

7. L-ornithine ammonia-lyase (cyclizing; L-proline-forming), EC 4.3.1.12
   Ornithine → NH3 + L-Proline  (cytosol)
   Genes: JO40_RS05625

8. Carbamoyl-phosphate:L-ornithine carbamoyltransferase, EC 2.1.3.3
   Ornithine + Carbamoylphosphate → Phosphate + H+ + Citrulline  (cytosol)
   Genes: JO40_RS00860

9. Spermidine:(acceptor) oxidoreductase, EC 1.5.3.14, 1.5.99.6
   H2O2 + 4-Aminobutanal + 1,3-Propanediamine → H2O + O2 + Spermidine  (cytosol)

Genes: JO40_RS04520, JO40_RS05625, JO40_RS00950, JO40_RS00860

Subsystem: Arginine and proline metabolism